143387.63 (emmamglass/PATHGENN): Fructose and mannose metabolism
Organism: Fusobacterium necrophorum subsp. funduliforme
8 reactions and 11 genes.
The model file names no subsystems; reactions are grouped by the subsystem or pathway that their identifiers have in BiGG, VMH, KEGG or MetaCyc, so a group may be only a fragment of its pathway.
Identifiers like fva:FV113G1_16340 are KEGG genes, often of other species, which seem to stand in for this genome's matching genes.

reaction | equation | compartment | EC | gene rule | PMID
rxn31851_c: L-Fuculose-1-Phosphate Lactaldehyde-Lyase | L-Fuculose1-phosphate <=> Glycerone-phosphate + L-Lactaldehyde | cytosol | 4.1.2.17 | fva:FV113G1_16340 or fnf:BSQ88_05225 | -
rxn38459_c: D-Fructose 1-phosphate D-glyceraldehyde-3-phosphate-lyase | D-fructose-1-phosphate <=> D-Glyceraldehyde + Glycerone-phosphate | cytosol | 4.1.2.13 | fnf:BSQ88_07650 | -
rxn06348_c: Protein-N(pai)-phosphohistidine:sugar N(pai)-phosphotransferase | D-Fructose + Protein N-pros-phosphohistidine <=> D-fructose-1-phosphate + Protein histidine | cytosol | 2.7.1.69 | fnu:FN1491 or cts:Ctha_0013 or fnf:BSQ88_04315 | -
rxn30019_c: Fructose-1-Phosphate Kinase | ATP + D-fructose-1-phosphate <=> ADP + H+ + D-fructose-1,6-bisphosphate | cytosol | 2.7.1.56 | fnf:BSQ88_04310 | -
rxn15351_c: Protein-N(pai)-phosphohistidine:sugar N(pai)-phosphotransferase | beta-D-Mannose + Protein N-pros-phosphohistidine <=> D-mannose-6-phosphate + Protein histidine | cytosol | 2.7.1.69 | lzh:D1B17_12095 | -
rxn06224_c: Protein-N(pai)-phosphohistidine:sugar N(pai)-phosphotransferase | D-Mannitol + Protein N-pros-phosphohistidine <=> 1-O-phosphonato-D-mannitol + Protein histidine | cytosol | 2.7.1.69 | dat:HRM2_08670 | -
rxn08113_c: D-Allose-6-Phosphate Aldose-Ketose-Isomerase | D-Allose 6-phosphate <=> Allulose 6-phosphate | cytosol | 5.3.1.- | fnf:BSQ88_03820 | -
rxn33633_c: Mannose-1-Phosphate Guanylyltransferase | D-Mannose1-phosphate + GTP => PPi + GDP-mannose | cytosol | 2.7.7.13 | ful:C4N20_04100 | -

Genes: fva:FV113G1_16340, fnf:BSQ88_05225, fnu:FN1491, cts:Ctha_0013, fnf:BSQ88_04315, fnf:BSQ88_03820, fnf:BSQ88_07650, fnf:BSQ88_04310, lzh:D1B17_12095, dat:HRM2_08670, ful:C4N20_04100